Lipopolysaccharide biosynthesis - Rheinheimera sp. F8
KEGG pathway rhei00540
Organism: Rheinheimera sp. F8 (Prokaryotes > Bacteria > other Gammaproteobacteria > Rheinheimera)
Projected from a reference pathway through KEGG orthologs, so not all of it need apply to this organism.
Class: Metabolism > Glycan biosynthesis and metabolism

Lipopolysaccharide (LPS) is the major component of the outer membrane of Gram-negative bacteria consisting of three domains: a hydrophobic anchor called lipid A, a non-repeating core oligosaccharide (OS) and a repetitive glycan polymer called O-antigen or O-polysaccharide (O-PS). The enzymes for the biosynthesis of lipid A are well conserved among Gram-negative bacterial species. The core OS connecting lipid A with O-antigen is divided into inner and outer parts. Five core types, K-12 and R1-R4, are identified in Escherichia coli, with the common inner part composed of Kdo (ketodeoxyoctulosonic acid) and Hep (heptose) residues and the outer part made of various sugar residues. O-antigen is the most variable part used for serotyping of pathogenic Escherichia coli, where about 170 types are known. All three domains are involved in toxicity, pathogenicity, antimicrobial resistance and other activities.

KDO2-lipid A biosynthesis, Raetz pathway, LpxL-LpxM type (module M00060, partly present):
Step 1: UDP-N-acetyl-alpha-D-glucosamine => UDP-3-O-(3-hydroxytetradecanoyl)-N-acetylglucosamine. (3R)-3-Hydroxytetradecanoyl-[acyl-carrier protein] + UDP-N-acetyl-alpha-D-glucosamine <=> Acyl-carrier protein + UDP-3-O-(3-hydroxytetradecanoyl)-N-acetylglucosamine (R04567, EC 2.3.1.129). Catalysed by UDP-N-acetylglucosamine acyltransferase: ATY27_01255.
Step 2: UDP-3-O-(3-hydroxytetradecanoyl)-N-acetylglucosamine => UDP-3-O-(3-hydroxytetradecanoyl)-D-glucosamine. UDP-3-O-(3-hydroxytetradecanoyl)-N-acetylglucosamine + H2O <=> UDP-3-O-(3-hydroxytetradecanoyl)-D-glucosamine + Acetate (R04587, EC 3.5.1.108). Catalysed by UDP-3-O-[3-hydroxymyristoyl] N-acetylglucosamine deacetylase: lpxC (ATY27_09050).
Step 3: UDP-3-O-(3-hydroxytetradecanoyl)-D-glucosamine => UDP-2,3-bis(3-hydroxytetradecanoyl)glucosamine. UDP-3-O-(3-hydroxytetradecanoyl)-D-glucosamine + (3R)-3-Hydroxytetradecanoyl-[acyl-carrier protein] <=> UDP-2,3-bis(3-hydroxytetradecanoyl)glucosamine + Acyl-carrier protein (R04550, EC 2.3.1.191). Catalysed by UDP-3-O-[3-hydroxymyristoyl] glucosamine N-acyltransferase: ATY27_01265.
Step 4: UDP-2,3-bis(3-hydroxytetradecanoyl)glucosamine => Lipid X. UDP-2,3-bis(3-hydroxytetradecanoyl)glucosamine + H2O <=> UMP + Lipid X (R04549, EC 3.6.1.54). Catalysed by UDP-2,3-diacylglucosamine hydrolase: ATY27_00970.
Step 5: UDP-2,3-bis(3-hydroxytetradecanoyl)glucosamine + Lipid X => Lipid A disaccharide. UDP-2,3-bis(3-hydroxytetradecanoyl)glucosamine + Lipid X <=> UDP + Lipid A disaccharide (R04606, EC 2.4.1.182). Catalysed by lipid-A-disaccharide synthase: lpxB (ATY27_01250).
Step 6: Lipid A disaccharide => 2,3,2'3'-Tetrakis(3-hydroxytetradecanoyl)-D-glucosaminyl-1,6-beta-D-glucosamine 1,4'-bisphosphate. Reaction R04657. No gene is listed for this step.
Step 7: 2,3,2'3'-Tetrakis(3-hydroxytetradecanoyl)-D-glucosaminyl-1,6-beta-D-glucosamine 1,4'-bisphosphate => 3-Deoxy-D-manno-octulosonyl-lipid IV(A). Reaction R04658. No gene is listed for this step.
Step 8: 3-Deoxy-D-manno-octulosonyl-lipid IV(A) => KDO2-lipid IVA. Reaction R05074. No gene is listed for this step.
Step 9: KDO2-lipid IVA => Lauroyl-KDO2-lipid IV(A). Dodecanoyl-[acyl-carrier protein] + KDO2-lipid IVA <=> Lauroyl-KDO2-lipid IV(A) + Acyl-carrier protein (R05146, EC 2.3.1.241). Catalysed by Kdo2-lipid IVA lauroyltransferase/acyltransferase: ATY27_17445.
Step 10: Lauroyl-KDO2-lipid IV(A) => KDO2-lipid A. Reaction R05075. No gene is listed for this step.

Further reactions:
  1-Dephospho-KDO2-lipid A => 1-PEtN-KDO2-lipid A. Phosphatidylethanolamine + 1-Dephospho-KDO2-lipid A <=> Diacylglycerol + 1-PEtN-KDO2-lipid A (R12202, EC 2.7.8.43). Catalysed by lipid A ethanolaminephosphotransferase: ATY27_02620.
  Lipid IVB => Deacyl-lipid IVB. Lipid IVB + H2O <=> Deacyl-lipid IVB + (R)-3-Hydroxymyristic acid (R12198, EC 3.1.1.-). Catalysed by lipid A 3-O-deacylase: ATY27_14820.
  2,3,2'3'-Tetrakis(3-hydroxytetradecanoyl)-D-glucosaminyl-1,6-beta-D-glucosamine 1,4'-bisphosphate => Deacyl-lipid IVA. 2,3,2'3'-Tetrakis(3-hydroxytetradecanoyl)-D-glucosaminyl-1,6-beta-D-glucosamine 1,4'-bisphosphate + H2O <=> Deacyl-lipid IVA + (R)-3-Hydroxymyristic acid (R12199, EC 3.1.1.-). Catalysed by lipid A 3-O-deacylase: ATY27_14820.
  KDO2-lipid A => KDO2-lipid A 1-(2-aminoethyl diphosphate). Phosphatidylethanolamine + KDO2-lipid A <=> Diacylglycerol + KDO2-lipid A 1-(2-aminoethyl diphosphate) (R11555, EC 2.7.8.43). Catalysed by lipid A ethanolaminephosphotransferase: ATY27_02620.
  KDO2-lipid A 1-(2-aminoethyl diphosphate) => KDO2-lipid A 1,4'-bis(2-aminoethyl diphosphate). Phosphatidylethanolamine + KDO2-lipid A 1-(2-aminoethyl diphosphate) <=> Diacylglycerol + KDO2-lipid A 1,4'-bis(2-aminoethyl diphosphate) (R11557, EC 2.7.8.43). Catalysed by lipid A ethanolaminephosphotransferase: ATY27_02620.
  KDO2-lipid A => (S)-2-Hydroxymyristate-modified lipid A. KDO2-lipid A + 2-Oxoglutarate + Oxygen <=> (S)-2-Hydroxymyristate-modified lipid A + Succinate + CO2 (R12210, EC 1.14.11.-). Catalysed by beta-hydroxylase: ATY27_08040.
  D-Arabinose 5-phosphate => 3-Deoxy-D-manno-octulosonate 8-phosphate. 3-Deoxy-D-manno-octulosonate 8-phosphate + Orthophosphate <=> Phosphoenolpyruvate + D-Arabinose 5-phosphate + H2O (R03254, EC 2.5.1.55). Catalysed by 2-dehydro-3-deoxyphosphooctonate aldolase (KDO 8-P synthase): ATY27_10095, ATY27_19560.
  3-Deoxy-D-manno-octulosonate 8-phosphate => 3-Deoxy-D-manno-octulosonate. 3-Deoxy-D-manno-octulosonate 8-phosphate + H2O <=> 3-Deoxy-D-manno-octulosonate + Orthophosphate (R03350, EC 3.1.3.45). Catalysed by 3-deoxy-D-manno-octulosonate 8-phosphate phosphatase (KDO 8-P phosphatase): ATY27_05950, ATY27_08750.
  Octadecanoyl-[acyl-carrier protein] + H. pylori KDO2-lipid IVA <=> Stearoyl-KDO2-lipid IVA + Acyl-carrier protein (R12193, EC 2.3.1.-). Catalysed by Kdo2-lipid IVA lauroyltransferase/acyltransferase: ATY27_17445.
  D-Arabinose 5-phosphate <=> D-Ribulose 5-phosphate (R01530, EC 5.3.1.13). Catalysed by arabinose-5-phosphate isomerase: ATY27_05945, ATY27_08755.

Other genes on the map:
  ATY27_01780: hypothetical protein [K02843; EC 2.4.99.24]
